Heme synthesis in Campylobacter coli 132 6
Subsystem of AGORA2 Campylobacter coli 132 6, a genome-scale metabolic model of Campylobacter coli 132 6, version 2.01. It holds 8 reactions and 8 genes.

1. Ferrochelatase, Cytosol (FCLTc)
   Fe2+ + Protoporphyrin -> 2 proton + Protoheme  (cytosol)
   Genes: CCO5_RS04805

2. glutamate-1-semialdehyde aminotransferase (G1SAT), EC 5.4.3.8
   L-Glutamate 1-semialdehyde <-> 5-Amino-4-oxopentanoate  (cytosol)

3. Porphobilinogen Synthase (PPBNGS), EC 4.2.1.24
   2 5-Amino-4-oxopentanoate -> 2 Water + proton + Porphobilinogen  (cytosol)

4. Hydroxymethylbilane Synthase (HMBS), EC 2.5.1.61, 4.3.1.8
   Water + 4 Porphobilinogen -> Hydroxymethylbilane + 4 Ammonium  (cytosol)
   Genes: CCO5_RS05005

5. Uroporphyrinogen-Iii Synthase (UPP3S), EC 4.2.1.75
   Hydroxymethylbilane -> Water + Uroporphyrinogen III  (cytosol)
   Genes: CCO5_RS05810 or (WP_002785694.1 or CCO5_RS03605 or WP_002782048.1)

6. Uroporphyrinogen Decarboxylase (Uroporphyrinogen Iii) (UPPDC1), EC 4.1.1.37
   4 proton + Uroporphyrinogen III -> 4 Carbon dioxide + Coproporphyrinogen III  (cytosol)
   Genes: CCO5_RS04430

7. Coproporphyrinogen Oxidase (O2 Required) (CPPPGO), EC 1.3.3.3
   Coproporphyrinogen III + 2 proton + O2 -> 2 Carbon dioxide + 2 Water + Protoporphyrinogen IX  (cytosol)
   Genes: CCO5_RS01885

8. uroporphyrinogen decarboxylase (uroporphyrinogen I) (UPPDC2b), EC 4.1.1.37
   UroporphyrinogenI + 4 proton -> 4 Carbon dioxide + Coproporphyrinogen I  (cytosol)
   Genes: CCO5_RS04430